2702.152 (emmamglass/bacterialvaginosis_interactions), a genome-scale metabolic model of Gardnerella vaginalis: subsystems with one or two reactions
The model file names no subsystems; reactions are grouped by the subsystem or pathway that their identifiers have in BiGG, VMH, KEGG or MetaCyc, so a group may be only a fragment of its pathway.
Identifiers like gvg:HMPREF0421_20683 are KEGG genes, often of other species, which seem to stand in for this genome's matching genes.

Chlorocyclohexane and chlorobenzene degradation
1. Chloroacetic acid halidohydrolase, EC 3.8.1.2, 3.8.1.3
   H2O + Chloroacetic acid ⇌ Cl- + Glycolate + H+  (cytosol)
   Genes: gvg:HMPREF0421_20683

D-Alanine metabolism
1. ALAR, EC 5.1.1.1
   L-Alanine ⇌ D-Alanine  (cytosol)
   Genes: coa:DR71_1499 or ain:Acin_1813 or gvg:HMPREF0421_20911 or rrs:RoseRS_2559
2. ALAALAr, EC 6.3.2.4
   ATP + 2 D-Alanine → ADP + Phosphate + H+ + Ala-Ala  (cytosol)
   Genes: gvh:HMPREF9231_1243

Aminoacyl-tRNA biosynthesis
1. Glu-Trna(Gln):L-Glutamine Amido-Ligase(Adp-Forming), EC 6.3.5.7
   Glu-tRNA(Gln) + H2O + ATP + L-Glutamine ⇌ Gln-tRNA(Gln) + ADP + Phosphate + L-Glutamate + H+  (cytosol)
   Genes: gvh:HMPREF9231_1345 or gvg:HMPREF0421_20065 or nac:AQV86_03005 or gvg:HMPREF0421_20064
2. Asp-tRNA(Asn):L-glutamine amido-ligase (ADP-forming), EC 6.3.5.6
   Asn-tRNA(Asn) + ADP + Phosphate + L-Glutamate + 2 H+ ⇌ Asp-tRNA(Asn) + H2O + ATP + L-Glutamine  (cytosol)
   Genes: gvh:HMPREF9231_1345 or gvg:HMPREF0421_20065 or nac:AQV86_03005 or gvg:HMPREF0421_20064

Glutathione metabolism
1. Cytosol Aminopeptidase, EC 3.4.11.1, 3.4.11.2, 3.4.11.23
   R-S-Cysteinylglycine + H2O ⇌ R-S-Alanine + Glycine  (cytosol)
   Genes: gvg:HMPREF0421_21190
2. L-cysteinylglycine dipeptidase, EC 3.4.11.1, 3.4.11.2, 3.4.11.23
   Cys-Gly + H2O ⇌ L-Cysteine + Glycine  (cytosol)
   Genes: gvg:HMPREF0421_21190

lactose degradation II
1. 3-Ketolactose Hydrolase, EC 3.2.1.23
   3-Ketolactose + H2O ⇌ 3-Keto-beta-D-galactose + beta-D-Glucose  (cytosol)
   Genes: tit:Thit_0052 or alus:STSP2_02529 or lrs:PX52LOC_03356 or gvh:HMPREF9231_1385 or bbp:BBPR_0482

Naphthalene degradation
1. Alcohol:Nad+ Oxidoreductase, EC 1.1.1.1
   (2-Naphthyl)methanol + NAD ⇌ 2-Naphthaldehyde + NADH + H+  (cytosol)
   Genes: gvg:HMPREF0421_20841 or gvg:HMPREF0421_21285
2. 1-Hydroxymethylnaphthalene:Nad+ Oxidoreductase, EC 1.1.1.1
   1-Naphthalenemethanol + NAD ⇌ 1-Naphthaldehyde + NADH + H+  (cytosol)
   Genes: gvg:HMPREF0421_20841 or gvg:HMPREF0421_21285

Fatty Acid Degradation
1. primary_alcohol:NAD+ oxidoreductase, EC 1.1.1.1, 1.1.1.71
   1-Alcohol + NAD ⇌ RCHO + NADH + H+  (cytosol)
   Genes: gvg:HMPREF0421_20841 or gvg:HMPREF0421_21285
2. Acetyl-Coa C-Acyltransferase, Putative / 3-Ketoacyl-Coa Thiolase, Putative, EC 2.3.1.9
   2 Acetyl-CoA ⇌ Acetoacetyl-CoA + CoA  (cytosol)
   Genes: gvg:HMPREF0421_21107

Retinol metabolism
1. Retinol Dehydrogenase, EC 1.1.1.1, 1.1.1.105
   Retinol + NAD ⇌ Retinal + NADH + H+  (cytosol)
   Genes: gvg:HMPREF0421_20841

phenazine-1-carboxylate biosynthesis
1. (2S)-2-Amino-4-Deoxychorismate:L-Glutamate Aminotransferase, EC 2.6.1.86
   L-Glutamine + Chorismate ⇌ 2-amino-2-deoxyisochorismic acid + L-Glutamate  (cytosol)
   Genes: mste:MSTE_00260

Citrate cycle (TCA cycle)
1. Complex_II, EC 1.3.5.1
   Succinate + Q ⇌ Fumarate + QH2  (cytosol)
   Genes: gvg:HMPREF0421_20564 or gvh:HMPREF9231_0611
2. Fumarate Hydratase, EC 4.2.1.2
   L-Malate ⇌ H2O + Fumarate  (cytosol)
   Genes: ccv:CCV52592_0433

enterobacterial common antigen biosynthesis
1. Udp-N-Acetyl-D-Glucosamine:Undecaprenyl-Phosphate N-Acetyl-D-Glucosamine Phosphotransferase, EC 2.7.8.33
   UDP-N-acetylglucosamine + Undecaprenylphosphate ⇌ Undecaprenyl diphospho N-acetyl-glucosamine + UMP  (cytosol)
   Genes: gvg:HMPREF0421_20944

S-methyl-5'-thioadenosine degradation III
1. S-Methyl-5'-Thioadenosine Amidohydrolase, EC 3.5.4.31
   H2O + H+ + 5-Methylthioadenosine ⇌ 5'-Deoxy-5'-methylthioinosine + NH3  (cytosol)
   Genes: ddl:Desdi_2652

Biosynthesis of ansamycins
1. 1-deoxy-1-imino-D-erythrose 4-phosphate synthase, EC 2.2.1.1
   ribose-5-phosphate + Aminofructose 6-phosphate ⇌ Iminoerythrose 4-phosphate + Sedoheptulose7-phosphate  (cytosol)
   Genes: gvh:HMPREF9231_0780 or apv:Apar_0129

molybdenum cofactor biosynthesis
1. Adenylyl-Molybdopterin:Molybdate Molybdate Transferase (Amp-Forming), EC 2.10.1.1
   Molybdate + 5'-O-{[({[(5aR,8R,9aR)-2-amino-4-oxo-6-sulfanyl-7-sulfido-3,5,5a,8,9a,10-hexahydro-4H-pyrano[3,2-g]pteridin-8-yl]methoxy}phosphinato)oxy]phosphinato}adenosine + H+ ⇌ Mo-molybdopterin + H2O + AMP  (cytosol)
   Genes: iva:Isova_2221 or lxl:KDY119_02433 or aai:AARI_04680

Cyanoamino acid metabolism
1. (R)-Prunasin beta-D-glucohydrolase, EC 3.2.1.118
   H2O + (R)-Prunasin ⇌ Mandelonitrile + ALPHA-D-GLUCOSE  (cytosol)
   Genes: noa:BKM31_32915
2. amygdalin beta-glucosidase, EC 3.2.1.117
   (R)-Prunasin + ALPHA-D-GLUCOSE ⇌ (R)-Amygdalin + H2O  (cytosol)
   Genes: noa:BKM31_32915

Phenylpropanoid biosynthesis
1. Beta-D-Glucosyl-2-Coumarinate Glucohydrolase, EC 3.2.1.21
   beta-D-Glucosyl-2-coumarinate + H2O ⇌ 2-Coumarinate + beta-D-Glucose  (cytosol)
   Genes: noa:BKM31_32915

Histidine metabolism
1. 5-Amino-2-oxopentanoate:2-oxoglutarate aminotransferase, EC 2.6.1.9
   imidazole acetol-phosphate + L-Glutamate ⇌ L-histidinol-phosphate + 2-Oxoglutarate  (cytosol)
   Genes: gvh:HMPREF9231_0222

Glycosphingolipid biosynthesis - ganglio series
1. N-Acetyl-D-galactosaminyl-(N-acetylneuraminyl)-D-galactosyl-D- glucosylceramide N-acetylhexosaminohydrolase, EC 3.2.1.52
   GM2 + H2O ⇌ N-Acetyl-beta-D-galactosamine + GM3  (cytosol)
   Genes: air:NCTC12972_01135 or acel:acsn021_26320 or gdj:Gdia_1396 or vig:BKP57_05100

Styrene degradation
1. Acrylamidase, EC 3.5.1.4
   Acrylamide + H2O → Acrylate + NH3  (cytosol)
   Genes: vei:Veis_0353 or lagg:B0E33_10030

Tryptophan metabolism
1. Indole Acetamide Hydrolase, EC 3.5.1.4
   Indole-3-acetamide + H2O → Indoleacetate + NH3  (cytosol)
   Genes: vei:Veis_0353 or lagg:B0E33_10030
2. Acetyl-CoA:aralkylamine N-acetyltransferase, EC 2.3.1.87
   Serotonin + Acetyl-CoA → N-Acetylserotonin + CoA + H+  (cytosol)
   Genes: sff:FOB90_08355

ribose phosphorylation
1. D-Ribose Pyranase, EC 5.-.-.-, 5.4.99.-, 5.4.99.62
   Ribose ⇌ beta-D-Ribofuranose  (cytosol)
   Genes: gvg:HMPREF0421_20201

Methane metabolism
1. carbon-monoxide,water:ferredoxin oxidoreductase, EC 1.2.7.4
   Reducedferredoxin + CO2 + 3 H+ ⇌ CO + Oxidizedferredoxin + H2O  (cytosol)
   Genes: cthm:CFE_0172
2. Fructose-Bisphosphate Aldolase, Putative, EC 4.1.2.13
   Glycerone-phosphate + Glyceraldehyde3-phosphate ⇌ D-fructose-1,6-bisphosphate  (cytosol)
   Genes: gvg:HMPREF0421_20056

Butanoate metabolism
1. 4-Hydroxybutanoate:NAD+ oxidoreductase, EC 1.1.1.61, 1.2.1.16
   4-Oxobutanoate + NADH + H+ ⇌ 4-Hydroxybutanoate + NAD  (cytosol)
   Genes: gva:HMPREF0424_0561
2. butanal dehydrogenase, EC 1.2.1.10, 1.2.1.57, 1.2.1.87
   Butanal + NAD + CoA ⇌ NADH + H+ + Butyryl-CoA  (cytosol)
   Genes: gvg:HMPREF0421_21285

Limonene and pinene degradation
1. 4-isopropenyl-7-methyloxepan-2-one lactonohydrolase, EC 3.1.1.83
   (4S,7R)-4-Isopropenyl-7-methyl-2-oxo-oxepanone + H2O → (3S)-6-Hydroxy-3-isopropenyl-heptanoate + H+  (cytosol)
   Genes: lmoi:VV02_08280

Caprolactam degradation
1. epsilon-Caprolactone lactonohydrolase, EC 3.1.1.-, 3.1.1.17
   2-Oxepanone + H2O → 6-Hydroxyhexanoate + H+  (cytosol)
   Genes: lmoi:VV02_08280

Biotin metabolism
1. Biotin:CoA ligase (AMP-forming), EC 6.2.1.11, 6.3.4.10, 6.3.4.11
   BIOT + ATP → Biotinyl-5-AMP + PPi  (cytosol)
   Genes: gvh:HMPREF9231_1192 or dga:DEGR_01000
2. Biotinyl-5'-AMP:apo-[carboxylase] ligase (AMP-forming), EC 6.3.4.10, 6.3.4.11, 6.3.4.15
   Apo-[carboxylase] + Biotinyl-5-AMP ⇌ Holo-[carboxylase] + AMP + 2 H+  (cytosol)
   Genes: gvh:HMPREF9231_1192 or dga:DEGR_01000

cyanate degradation
1. Carbonic acid hydro-lyase, EC 4.2.1.1
   H+ + H2CO3 ⇌ H2O + CO2  (cytosol)
   Genes: gvh:HMPREF9231_0030 or cyj:Cyan7822_5776

superpathway of seleno-compound metabolism
1. O3-Acetyl-L-serine acetate-lyase (adding hydrogen sulfide), EC 2.5.1.47
   O-Acetyl-L-serine + Selenide ⇌ Selenocysteine + Acetate  (cytosol)
   Genes: gvh:HMPREF9231_0553 or pfla:Pflav_073950

Butirosin and neomycin biosynthesis
1. FMN reductase, EC 1.5.1.-, 1.5.1.29, 1.5.1.38
   NADPH + FMN + H+ ⇌ FMNH2 + NADP  (cytosol)
   Genes: gvg:HMPREF0421_20229

Ascorbate and aldarate metabolism
1. rxn07486, EC 2.7.1.69
   L-Ascorbate + Protein N-pros-phosphohistidine ⇌ L-Ascorbate 6-phosphate + Protein histidine  (cytosol)
   Genes: gvh:HMPREF9231_0676

Fatty acid elongation
1. Acetyl-Coa C-Acyltransferase, Putative / 3-Ketoacyl-Coa Thiolase, Putative, EC 2.3.1.16, 2.3.1.9
   Butyryl-CoA + Acetyl-CoA ⇌ 3-Oxohexanoyl-CoA + CoA  (cytosol)
   Genes: gvg:HMPREF0421_21107
2. Palmitoyl-Coa Deacylase, EC 3.1.2.2, 3.1.2.22
   H2O + Palmitoyl-CoA → CoA + H+ + Palmitate  (cytosol)
   Genes: sper:EW093_07135

base-degraded thiamine salvage
1. 4-amino-5-aminomethyl-2-methylpyrimidine aminohydrolase, EC 3.5.99.2
   NH3 + Toxopyrimidine → (4-amino-2-methylpyrimidin-5-yl)methanaminium + H2O + H+  (cytosol)
   Genes: gvh:HMPREF9231_0569

Synthesis and degradation of ketone bodies
1. Hydroxymethylglutaryl Coa Synthase, Mitochondrial, EC 2.3.3.10, 4.1.3.5
   H2O + Acetyl-CoA + Acetoacetyl-CoA → HMG-CoA + CoA + H+  (cytosol)
   Genes: gvg:HMPREF0421_21109

Steroid hormone biosynthesis
1. Estrone 3-sulfate sulfohydrolase, EC 3.1.6.1, 3.1.6.2
   Estrone 3-sulfate + H2O → Estrone + Sulfate + H+  (cytosol)
   Genes: vir:X953_15095

Inositol phosphate metabolism
1. 1D-myo-Inositol 1-phosphate phosphohydrolase, EC 3.1.3.25
   Inositol 1-phosphate + H2O → Phosphate + L-Inositol  (cytosol)
   Genes: gvg:HMPREF0421_20796
2. 1D-myo-Inositol 4-phosphate phosphohydrolase, EC 3.1.3.25
   Inositol 4-phosphate + H2O → Phosphate + L-Inositol  (cytosol)
   Genes: gvg:HMPREF0421_20796

Sulfur metabolism
1. alkanesulfonate, reduced-FMN:oxygen oxidoreductase, EC 1.14.14.5
   Alkanesulfonate + O2 + FMNH2 ⇌ H2O + FMN + Sulfite + RCHO  (cytosol)
   Genes: pam:PANA_1376

beta-Alanine metabolism
1. L-Alanine:3-oxopropanoate aminotransferase, EC 2.6.1.18
   3-Oxopropanoate + L-Alanine ⇌ beta-Alanine + Pyruvate  (cytosol)

hypotaurine degradation
1. rxn42436_c, EC 2.6.1.77
   Pyruvate + Hypotaurine ⇌ 2-sulfinoacetaldehyde + L-Alanine  (cytosol)
2. rxn44232_c
   2-sulfinoacetaldehyde + H2O ⇌ Acetaldehyde + Sulfite  (cytosol)

Carotenoid biosynthesis
1. 4,4'-Diapophytoene:Fad Oxidoreductase, EC 1.3.8.2
   Dehydrosqualene → 4,4'-Diaponeurosporene + 6 H+  (cytosol)
2. 4,4'-Diapophytoene:Fad Oxidoreductase, EC 1.3.8.o
   3 FADH2 + 4,4'-Diaponeurosporene → 3 FAD + Dehydrosqualene  (cytosol)

assimilatory sulfate reduction II
1. SULFITE-REDUCTASE-FERREDOXIN-RXN, EC 1.8.7.1
   6 Oxidized-ferredoxins + 3 H2O + H2S ⇌ 6 Reduced-ferredoxins + 6 H+ + Sulfite  (cytosol)

nitrate reduction I (denitrification)
1. Trans-Rxn0-239.Cp
   Nitrate [extracellular] + Nitrite [extracellular] ⇌ Nitrate [cytosol] + Nitrite [cytosol]

indole-3-acetate degradation
1. Anthranilate Hydroxylase, EC 1.14.12.1
   NADH-P-OR-NOP + O2 + 3 H+ + Anthranilate ⇌ NAD(P)+ + CO2 + NH3 + Catechol  (cytosol)

fructoselysine and psicoselysine degradation
1. rxn11510, EC 2.7.1.-, 2.7.1.218
   ATP + fructoselysine ⇌ Fructoselysine 6-phosphate + ADP + H+  (cytosol)
2. R08125, EC 3.5.-.-
   H2O + Fructoselysine 6-phosphate ⇌ L-Lysine + beta-D-Glucose 6-phosphate  (cytosol)

poly(ribitol phosphate) wall teichoic acid biosynthesis I (B. subtilis)
1. Udp-N-Acetyl-D-Mannosamine:N-Acetyl-Beta-D-Glucosaminyldiphosphoundecaprenol Beta-1,4-N-Acetylmannosaminyltransferase, EC 2.4.1.187
   UDP-N-acetyl-D-mannosamine + Undecaprenyl diphospho N-acetyl-glucosamine ⇌ N-Acetyl-beta-D-mannosaminyl-1,4-N-acetyl-D- glucosaminyldiphosphoundecaprenol + UDP  (cytosol)

L-methionine biosynthesis IV (archaea)
1. rxn41427_c, EC 2.8.1.m
   3 H+ + H2S + L-Aspartate4-semialdehyde + 2 Reduced-ferredoxins ⇌ H2O + Homocysteine + 2 Oxidized-ferredoxins  (cytosol)

pyoverdine I biosynthesis
1. rxn42091_c
   L-2,4-Diaminobutyrate + 2 N5-formyl-N5-hydroxy-L-ornithine + 11 ATP + L-Glutamate + L-Lysine + L-Arginine + 2 L-Serine + L-Tyrosine + 2 L-Threonine ⇌ ferribactin + H2O + 11 PPi + 11 AMP + 22 H+  (cytosol)
2. RXN-11126
   2 N5-formyl-N5-hydroxy-L-ornithine + L-Glutamate + L-Lysine + L-Arginine + 2 L-Serine + L-Tyrosine + 2 L-Threonine + L-2,4-Diaminobutyrate ⇌ ferribactin + 12 H2O  (cytosol)

nitrite-dependent anaerobic methane oxidation
1. R09996
   2 NO ⇌ O2 + N2  (cytosol)

ajugose biosynthesis I (galactinol-dependent)
1. RXN-8284, EC 2.4.1.-
   Galactinol + Stachyose ⇌ L-Inositol + Verbascose  (cytosol)

L-proline biosynthesis II (from arginine)
1. L-Citrulline N5-carbamoyldihydrolase, EC 3.5.1.20
   H2O + 2 H+ + Citrulline ⇌ CO2 + NH3 + Ornithine  (cytosol)

1,3-propanediol biosynthesis (engineered)
1. D-glucose transport in via proton symport
   D-Glucose [extracellular] + H+ [extracellular] ⇌ D-Glucose [cytosol] + H+ [cytosol]

hydrogen production I
1. bifurcating [FeFe] hydrogenase, EC 1.12.1.4
   NAD + 2 H2 + 2 Oxidized-ferredoxins ⇌ NADH + 3 H+ + 2 Reduced-ferredoxins  (cytosol)

iron reduction and absorption
1. RXN-9458.ce
   2 Fe2+ [extracellular] ⇌ 2 Fe2+ [cytosol]